Pathway: Exopolysaccharide biosynthesis - Bifidobacterium longum NCC2705
KEGG pathway blo00543
Organism: Bifidobacterium longum NCC2705 (Prokaryotes > Bacteria > Actinomycetota > Bifidobacterium)
The steps and any description are KEGG's general ones. This genome's genes are matched to them by orthology.
Class: Metabolism > Glycan biosynthesis and metabolism

Extracellular polysaccharides or exopolysaccharides (EPS) are diverse macromolecules synthesized by microorganisms and secreted into the surrounding environment. Major parts of biofilms for bacterial communities are formed by exopolysaccharides, such as colonic acid, alginate, Psl polysaccharide, poly-N-acetyl-glucosamine and vibrio polysaccharide. Other examples of EPSs include amylovoran and stewartan in plant-pathogenic bacteria, as well as industrially used xanthan.

## Genes
  rfe (BL1721): possible undecaprenyl-phosphate alpha-N-acetylglucosaminyltransferase [K02851; EC 2.7.8.33, 2.7.8.35]
